Folate biosynthesis in Pseudocoprococcus catus
Subsystem of Coprococcus_catus_GD7_fna_assembly_RAST_fbamodel_SEED_model (hzauzqy/Exogenous-Nutrients), a genome-scale metabolic model of Pseudocoprococcus catus. It holds 10 reactions and 9 genes.
The model file names no subsystems; reactions are grouped by the subsystem or pathway that their identifiers have in BiGG, VMH, KEGG or MetaCyc, so a group may be only a fragment of its pathway.

1. GTP 8 9 hydrolase, EC 3.5.4.16
   H2O + GTP -> Formamidopyrimidine nucleoside triphosphate  (cytosol_0)
   Genes: COBRAProtein320

2. formamidopyrimidine nucleoside triphosphate amidohydrolase, EC 3.5.4.16
   H2O + Formamidopyrimidine nucleoside triphosphate <-> H+ + Formate + 2,5-Diaminopyrimidine nucleoside triphosphate  (cytosol_0)
   Genes: COBRAProtein320

3. 2 5 Diaminopyrimidine nucleoside triphosphate mutase, EC 3.5.4.16
   2,5-Diaminopyrimidine nucleoside triphosphate <-> 2,5-Diamino-6-(5'-triphosphoryl-3',4'-trihydroxy-2'-oxopentyl)- amino-4-oxopyrimidine  (cytosol_0)
   Genes: COBRAProtein320 or COBRAProtein314 or COBRAProtein313

4. 2 Amino 4 hydroxy 6 erythro 1 2 3 trihydroxypropyl dihydropteridine triphosphate hydrolase, EC 3.5.4.16
   2,5-Diamino-6-(5'-triphosphoryl-3',4'-trihydroxy-2'-oxopentyl)- amino-4-oxopyrimidine -> H2O + 7,8-Dihydroneopterin 3'-triphosphate  (cytosol_0)
   Genes: COBRAProtein320 or COBRAProtein319

5. 2 Amino 4 hydroxy 6 erythro 1 2 3 trihydroxypropyl dihydropteridine triphosphate phosphohydrolase alkaline optimum, EC 3.1.3.1
   3 H2O + 7,8-Dihydroneopterin 3'-triphosphate -> 3 H+ + 3 Phosphate + Dihydroneopterin  (cytosol_0)
   Genes: COBRAProtein594

6. 2 amino 4 hydroxy 6 D erythro 1 2 3 trihydroxypropyl 7 8 dihydropteridine glycolaldehyde lyase, EC 4.1.2.25
   Dihydroneopterin <-> Glycolaldehyde + 6-hydroxymethyl dihydropterin  (cytosol_0)
   Genes: COBRAProtein149

7. ATP 2 amino 4 hydroxy 6 hydroxymethyl 7 8 dihydropteridine 6 pyrophosphotransferase, EC 2.7.6.3
   ATP + 6-hydroxymethyl dihydropterin -> 2-Amino-4-hydroxy-6-hydroxymethyl-7-8-dihydropteridinediphosphate + H+ + AMP  (cytosol_0)
   Genes: COBRAProtein149

8. 2 amino 4 hydroxy 6 hydroxymethyl 7 8 dihydropteridine diphosphate 4 aminobenzoate 2 amino 4 hydroxydihydropteridine 6 methenyltransferase, EC 2.5.1.15
   ABEE + 2-Amino-4-hydroxy-6-hydroxymethyl-7-8-dihydropteridinediphosphate -> PPi + H+ + Dihydropteroate  (cytosol_0)
   Genes: COBRAProtein148 or COBRAProtein149

9. 2 amino 4 hydroxy 6 hydroxymethyl 7 8 dihydropteridine 4 aminobenzoate 2 amino 4 hydroxydihydropteridine 6 methenyltransferase, EC 2.5.1.15
   ABEE + 6-hydroxymethyl dihydropterin <-> Dihydropteroate + H2O  (cytosol_0)
   Genes: COBRAProtein148 or COBRAProtein149

10. 7,8-dihydropteroate:L-glutamate ligase (ADP-forming), EC 6.3.2.12, 6.3.2.17
   Dihydropteroate + ATP + L-Glutamate -> H+ + ADP + Phosphate + Dihydrofolate  (cytosol_0)
   Genes: (COBRAProtein197 or COBRAProtein198) and (COBRAProtein197 or COBRAProtein198)

Genes: COBRAProtein148, COBRAProtein149, COBRAProtein320, COBRAProtein319, COBRAProtein314, COBRAProtein313, COBRAProtein594, COBRAProtein197, COBRAProtein198